One subsystem of AGORA 1.03 Coprobacillus sp. 29_1, a genome-scale metabolic model of Coprobacillus sp. 29_1: 7 reactions and 9 genes.

reaction | equation | compartment | EC | gene rule | PMID
D-Fructose 1-Phosphate D-Glyceraldehyde-3-Phosphate-Lyase | D-Fructose 1-phosphate <=> Dihydroxyacetone phosphate + D-Glyceraldehyde | cytosol | 4.1.2.13 | 469596.3.peg.1430 or 469596.3.peg.514 | -
Rhamnulose-1-phosphate aldolase | L-Rhamnulose 1-phosphate <=> Dihydroxyacetone phosphate + (S)-lactaldehyde | cytosol | 4.1.2.19 | 469596.3.peg.358 | -
Hexokinase (D-Fructose:ATP) | ATP + D-Fructose => ADP + D-Fructose 6-phosphate + proton | cytosol | 2.7.1.1, 2.7.1.4 | 469596.3.peg.1659 | -
Mannose-6-Phosphate Isomerase | D-Mannose 6-phosphate <=> D-Fructose 6-phosphate | cytosol | 5.3.1.8 | 469596.3.peg.2413 or 469596.3.peg.841 | -
Phosphomannomutase | D-Mannose 1-phosphate <=> D-Mannose 6-phosphate | cytosol | 5.4.2.8 | 469596.3.peg.35 | -
L-rhamnose isomerase | L-Rhamnose <=> L-Rhamnulose | cytosol | 5.3.1.14 | 469596.3.peg.357 | -
rhamnulokinase | ATP + L-Rhamnulose => ADP + proton + L-Rhamnulose 1-phosphate | cytosol | 2.7.1.5 | 469596.3.peg.356 | -

Subsystem: Fructose and mannose metabolism